One subsystem of Gut microbiome atlas model msp_0814, a genome-scale metabolic model of Lachnoclostridium sp. An138 (metagenomic species pangenome msp_0814): 9 reactions.
The model file names no subsystems; reactions are grouped by the subsystem or pathway that their identifiers have in BiGG, VMH, KEGG or MetaCyc, so a group may be only a fragment of its pathway.

reaction | equation | compartment | EC | gene rule | PMID
L-Tryptophan decarboxy-lyase | L-Tryptophan + H+ -> CO2 + Tryptamine | cytosol | 4.1.1.28 | - | -
N-Formylanthranilate amidohydrolase | H2O + Formylanthranilate <-> Formate + H+ + Anthranilate | cytosol | 3.5.1.9 | - | -
N-Formyl-L-kynurenine amidohydrolase | H2O + N-Formylkynurenine <-> Formate + H+ + L-Kynurenine | cytosol | 3.5.1.9 | - | -
Aryl-formylamine amidohydrolase | H2O + 5-Hydroxy-N-formylkynurenine <-> Formate + H+ + 5-Hydroxykynurenine | cytosol | 3.5.1.9 | - | -
5-Hydroxykynurenamine decarboxy-lyase | H+ + 5-Hydroxykynurenine -> CO2 + 5-Hydroxykynurenamine | cytosol | 4.1.1.28 | - | -
Indole-3-acetaldehyde:NAD+ oxidoreductase | H2O + NAD + Indoleacetaldehyde -> NADH + 2 H+ + Indoleacetate | cytosol | 1.2.1.3 | - | -
3-Indoleacetonitrile aminohydrolase | 2 H2O + 3-Indoleacetonitrile <-> NH3 + Indoleacetate | cytosol | 3.5.5.1 | - | -
5-Hydroxy-L-tryptophan decarboxy-lyase | H+ + 5-Hydroxy-L-tryptophan -> CO2 + Serotonin | cytosol | 4.1.1.28 | - | -
5-Hydroxyindoleacetaldehyde:NAD+ oxidoreductase | H2O + NAD + 5-Hydroxyindoleacetaldehyde -> NADH + 2 H+ + 5-Hydroxyindoleacetate | cytosol | 1.2.1.3 | - | -

Subsystem: Tryptophan metabolism